P1_A7 (Mvgnu/glyclact): Glyoxylate and dicarboxylate metabolism
Organism: an organism or community that the file does not name
3 reactions and 5 genes.
The model file names no subsystems; reactions are grouped by the subsystem or pathway that their identifiers have in BiGG, VMH, KEGG or MetaCyc, so a group may be only a fragment of its pathway.

1. Glycolate oxidase, EC 1.1.3.15
   Glycolate + O2 → Glyoxylate + Hydrogen peroxide  (cytosol)
   Genes: KGOJKEHJ_00859 or KGOJKEHJ_01473

2. Glycine oxidase, EC 1.4.3.19, 1.4.3.3
   Glycine + H2O + O2 → Glyoxylate + Hydrogen peroxide + Ammonium  (cytosol)
   Genes: KGOJKEHJ_01124

3. (3R)-3-Hydroxybutanoyl-CoA hydro-lyase, EC 4.2.1.55
   (R)-3-Hydroxybutyryl-CoA ⇌ Crotonoyl-CoA + H2O  (cytosol)
   Genes: KGOJKEHJ_01877 or KGOJKEHJ_02771